One subsystem of KBase model GCF_000092505.1, a genome-scale metabolic model of Leuconostoc kimchii IMSNU 11154: 6 reactions and 6 genes.
The model file names no subsystems; reactions are grouped by the subsystem or pathway that their identifiers have in BiGG, VMH, KEGG or MetaCyc, so a group may be only a fragment of its pathway.

1. dTTP:alpha-D-glucose-1-phosphate thymidylyltransferase, EC 2.7.7.24
   Glucose-1-phosphate + TTP <=> PPi + dTDPglucose  (cytosol)
   Genes: LKI_RS09050
   KEGG R02328

2. dTDPglucose 4,6-hydro-lyase, EC 4.2.1.46
   dTDPglucose => H2O + dTDP-4-oxo-6-deoxy-D-glucose  (cytosol)
   Genes: LKI_RS09115
   KEGG R06513

3. dTDP-4-dehydro-6-deoxy-D-glucose 3,5-epimerase, EC 5.1.3.13
   dTDP-4-oxo-6-deoxy-D-glucose <=> dTDP-4-oxo-L-rhamnose  (cytosol)
   Genes: LKI_RS09110
   KEGG R06514

4. dTDP-6-deoxy-L-mannose:NADP+ 4-oxidoreductase, EC 1.1.1.133
   NADP + dTDP-rhamnose <=> NADPH + H+ + dTDP-4-oxo-L-rhamnose  (cytosol)
   Genes: LKI_RS09120
   KEGG R02777

5. 1D-myo-Inositol 3-phosphate phosphohydrolase, EC 3.1.3.25
   H2O + Inositol 3-phosphate => Phosphate + L-Inositol  (cytosol)
   Genes: LKI_RS09670
   KEGG R01187

6. ATP:D-glucose 6-phosphotransferase, EC 2.7.1.1, 2.7.1.2
   ATP + D-Glucose <=> ADP + H+ + D-glucose-6-phosphate  (cytosol)
   Genes: LKI_RS09375
   KEGG R00299

Genes: LKI_RS09110, LKI_RS09115, LKI_RS09050, LKI_RS09670, LKI_RS09375, LKI_RS09120

Subsystem: Streptomycin biosynthesis